One subsystem of GCA_025147325.1 (dienerlab/2026_strain_course), a genome-scale metabolic model of an organism or community that the file does not name: 7 reactions and 1 gene.

1. fumarate reductase, EC 1.3.5.1
   Fumarate + Menaquinol 8 -> Succinate + Menaquinone 8  (cytosol)
   Genes: CP102262_1_667

2. fumarate reductase complex (i.e. FRD, involved in anaerobic respiration, repressed in aerobic respiration), EC 1.3.5.1
   Succinate + Ubiquinone-8 -> Fumarate + Ubiquinol-8  (cytosol)
   Genes: CP102262_1_667

3. fumarate reductase, EC 1.3.5.1
   Fumarate + 2-Demethylmenaquinol 8 -> Succinate + 2-Demethylmenaquinone 8  (cytosol)
   Genes: CP102262_1_667

4. Succinic dehydrogenase, EC 1.3.5.1
   Succinate + Ubiquinone-6 -> Fumarate + Ubiquinol-6  (cytosol)
   Genes: CP102262_1_667

5. fumarate reductase, EC 1.3.5.1
   Fumarate + Menaquinol6 -> Succinate + Menaquinone6  (cytosol)
   Genes: CP102262_1_667

6. succinate dehydrogenase (menaquinol 7:0 proton), EC 1.3.5.1
   Fumarate [cytosol] + mql7 [extracellular space] <-> Succinate [cytosol] + Menaquinone 7 [extracellular space]
   Genes: CP102262_1_667

7. succinate dehydrogenase (methylmenaquinol 7: 0proton), EC 1.3.5.1
   Fumarate [cytosol] + methymenaquinol 7 [extracellular space] -> Succinate [cytosol] + methylmenaquinone 7 [extracellular space]
   Genes: CP102262_1_667

Subsystem: NADH to fumarate electron transfer